Path2Models BMID000000140744: Aminoacyl-tRNA biosynthesis
Organism: Pasteurella multocida 36950
23 reactions and 47 genes.
The model assigns no subsystems; reactions are grouped by the KEGG pathway of their KEGG reaction, so a group may be only a fragment of its pathway. Arrows are two-way because the pipeline did not curate directions.

- H(+) + phosphate + L-selenocysteinyl-tRNA(Sec) <=> selenophosphate + L-seryl-tRNA(Sec) in the intracellular. selenophosphate:L-seryl-tRNASec selenium transferase (EC 2.9.1.1), encoded by Pmu_15700 or MetaCyc_GJSX_1551_MONOMER.
- H(+) + ATP + L-serine + tRNA(Sec) <=> diphosphate(3-) + AMP + L-seryl-tRNA(Sec) in the intracellular. L-serine:tRNASec ligase (AMP-forming) (EC 6.1.1.11), encoded by Pmu_10480 or MetaCyc_GJSX_1034_MONOMER.
- ATP + L-glutamate + tRNA(Glu) <=> diphosphate(3-) + AMP + L-glutamyl-tRNA(Glu) in the intracellular. L-glutamate:tRNA(Glu) ligase (AMP-forming) (EC 6.1.1.17, 6.1.1.24), encoded by Pmu_00380 or MetaCyc_GJSX_38_MONOMER.
- H(+) + diphosphate(3-) + AMP + L-isoleucyl-tRNA(Ile) <=> L-isoleucine zwitterion + ATP + tRNA(Ile) in the intracellular. L-Isoleucine:tRNA(Ile) ligase (AMP-forming) (EC 6.1.1.5), encoded by Pmu_21160 or MetaCyc_GJSX_2092_MONOMER.
- H(+) + diphosphate(3-) + AMP + Asn-tRNA(Asn) <=> L-asparagine zwitterion + ATP + tRNA(Asn) in the intracellular. L-Asparagine:tRNA(Asn) ligase (AMP-forming) (EC 6.1.1.22), encoded by Pmu_07100 or MetaCyc_GJSX_700_MONOMER.
- H(+) + diphosphate(3-) + AMP + L-histidyl-tRNA(His) <=> L-histidine zwitterion + ATP + tRNA(His) in the intracellular. L-Histidine:tRNA(His) ligase (AMP-forming) (EC 6.1.1.21), encoded by Pmu_13340 or MetaCyc_GJSX_1318_MONOMER.
- H(+) + diphosphate(3-) + AMP + L-phenylalanyl-tRNA(Phe) <=> ATP + tRNA(Phe) + L-phenylalanine in the intracellular. L-Phenylalanine:tRNA(Ala) ligase (AMP-forming) (EC 6.1.1.20), encoded by Pmu_06960 or Pmu_06980 or MetaCyc_GJSX_686_MONOMER or MetaCyc_GJSX_688_MONOMER.
- 2 H(+) + diphosphate(3-) + AMP + Arg-tRNA(Arg) <=> ATP + L-argininium(1+) + tRNA(Arg) in the intracellular. L-Arginine:tRNA(Arg) ligase (AMP-forming) (EC 6.1.1.19), encoded by Pmu_06170.
- H(+) + diphosphate(3-) + AMP + Gln-tRNA(Gln) <=> ATP + L-glutamine zwitterion + tRNA(Gln) in the intracellular. L-Glutamine:tRNA(Gln) ligase (AMP-forming) (EC 6.1.1.18), encoded by Pmu_05910 or MetaCyc_GJSX_582_MONOMER.
- H(+) + ATP + L-cysteine zwitterion + tRNA(Cys) <=> diphosphate(3-) + AMP + L-cysteinyl-tRNA(Cys) in the intracellular. L-Cysteine:tRNA(Cys) ligase (AMP-forming) (EC 6.1.1.16), encoded by Pmu_02290 or MetaCyc_GJSX_222_MONOMER.
- H(+) + diphosphate(3-) + AMP + glycyl-tRNA(Gly) <=> glycine + ATP + tRNA(Gly) in the intracellular. glycine:tRNA(Gly) ligase (AMP-forming) (EC 6.1.1.14), encoded by Pmu_00530 or Pmu_00570 or MetaCyc_GJSX_52_MONOMER or MetaCyc_GJSX_56_MONOMER.
- ATP + L-aspartate(1-) + tRNA(Asp) <=> diphosphate(3-) + AMP + L-aspartyl-tRNA(Asn) in the intracellular. L-Aspartate:tRNA(Asp) ligase (AMP-forming) (EC 6.1.1.12, 6.1.1.23), encoded by Pmu_01850 or MetaCyc_GJSX_181_MONOMER.
- H(+) + diphosphate(3-) + AMP + L-seryl-tRNA(Ser) <=> ATP + L-serine + tRNA(Ser) in the intracellular. L-Serine:tRNA(Ser) ligase (AMP-forming) (EC 6.1.1.11), encoded by Pmu_10480 or MetaCyc_GJSX_1034_MONOMER.
- H(+) + diphosphate(3-) + AMP + Met-tRNA(Met) <=> ATP + L-methionine zwitterion + tRNA(Met) in the intracellular. L-Methionine:tRNAMet ligase (AMP-forming) (EC 6.1.1.10), encoded by Pmu_03690 or MetaCyc_GJSX_360_MONOMER.
- H(+) + diphosphate(3-) + AMP + L-valyl-tRNA(Val) <=> L-valine zwitterion + ATP + tRNA(Val) in the intracellular. L-Valine:tRNAVal ligase (AMP-forming) (EC 6.1.1.9), encoded by Pmu_09020 or MetaCyc_GJSX_888_MONOMER.
- H(+) + diphosphate(3-) + AMP + Ala-tRNA(Ala) <=> ATP + L-alanine zwitterion + tRNA(Ala) in the intracellular. L-Alanine:tRNA(Ala) ligase (AMP-forming) (EC 6.1.1.7), encoded by Pmu_19480 or MetaCyc_GJSX_1926_MONOMER.
- H(+) + ATP + L-lysinium(1+) + MNXM95609 <=> diphosphate(3-) + AMP + L-lysyl-tRNA(Lys) in the intracellular. L-Lysine:tRNALys ligase (AMP-forming) (EC 6.1.1.6), encoded by Pmu_11110 or Pmu_11240 or MetaCyc_GJSX_1110_MONOMER.
- H(+) + diphosphate(3-) + AMP + Leu-tRNA(Leu) <=> L-leucine zwitterion + ATP + tRNA(Leu) in the intracellular. L-Leucine:tRNA(Leu) ligase (AMP-forming) (EC 6.1.1.4), encoded by Pmu_21700 or MetaCyc_GJSX_2146_MONOMER.
- H(+) + diphosphate(3-) + AMP + L-threonyl-tRNA(Thr) <=> L-threonine zwitterion + ATP + tRNA(Thr) in the intracellular. L-Threonine:tRNA(Thr) ligase (AMP-forming) (EC 6.1.1.3), encoded by Pmu_06610 or MetaCyc_GJSX_651_MONOMER.
- H(+) + diphosphate(3-) + AMP + L-tryptophyl-tRNA(Trp) <=> ATP + tRNA(Trp) + L-tryptophan zwitterion in the intracellular. L-Tryptophan -tRNA(Trp) ligase (AMP-forming) (EC 6.1.1.2), encoded by Pmu_18900 or MetaCyc_GJSX_1868_MONOMER.
- H(+) + diphosphate(3-) + AMP + L-tyrosyl-tRNA(Tyr) <=> ATP + L-tyrosine zwitterion + tRNA(Tyr) in the intracellular. L-Tyrosine:tRNA(Tyr) ligase (AMP-forming) (EC 6.1.1.1), encoded by Pmu_08280 or MetaCyc_GJSX_816_MONOMER.
- H(+) + diphosphate(3-) + AMP + L-prolyl-tRNA(Pro) <=> L-proline + ATP + tRNA(Pro) in the intracellular. L-proline:tRNA(Pro) ligase (AMP-forming) (EC 6.1.1.15), encoded by Pmu_16110 or MetaCyc_GJSX_1592_MONOMER.
- (6S)-5,6,7,8-tetrahydrofolate + N-formylmethionyl-tRNA(fMet) <=> 10-formyltetrahydrofolate(2-) + Met-tRNA(Met) in the intracellular. 10-Formyltetrahydrofolate:L-methionyl-tRNA N-formyltransferase (EC 2.1.2.9), encoded by Pmu_18260.

Genes: Pmu_15700, MetaCyc_GJSX_1551_MONOMER, Pmu_18260, Pmu_00380, MetaCyc_GJSX_38_MONOMER, Pmu_21160, MetaCyc_GJSX_2092_MONOMER, Pmu_07100, MetaCyc_GJSX_700_MONOMER, Pmu_13340, MetaCyc_GJSX_1318_MONOMER, Pmu_06960, Pmu_06980, MetaCyc_GJSX_686_MONOMER, MetaCyc_GJSX_688_MONOMER, Pmu_06170, Pmu_05910, MetaCyc_GJSX_582_MONOMER, Pmu_02290, MetaCyc_GJSX_222_MONOMER, Pmu_00530, Pmu_00570, MetaCyc_GJSX_52_MONOMER, MetaCyc_GJSX_56_MONOMER, Pmu_01850, MetaCyc_GJSX_181_MONOMER, Pmu_10480, MetaCyc_GJSX_1034_MONOMER, Pmu_03690, MetaCyc_GJSX_360_MONOMER, Pmu_09020, MetaCyc_GJSX_888_MONOMER, Pmu_19480, MetaCyc_GJSX_1926_MONOMER, Pmu_11110, Pmu_11240, MetaCyc_GJSX_1110_MONOMER, Pmu_21700, MetaCyc_GJSX_2146_MONOMER, Pmu_06610, MetaCyc_GJSX_651_MONOMER, Pmu_18900, MetaCyc_GJSX_1868_MONOMER, Pmu_08280, MetaCyc_GJSX_816_MONOMER, Pmu_16110, MetaCyc_GJSX_1592_MONOMER